One subsystem of Generated from the BioCyc Pathway/Genome Database Methylococcus capsulatus Bath (xinlia/BuildGEM), a genome-scale metabolic model of an organism or community that the file does not name: 7 reactions and 5 genes.
The model file names no subsystems; reactions are grouped by the subsystem or pathway that their identifiers have in BiGG, VMH, KEGG or MetaCyc, so a group may be only a fragment of its pathway.

reaction | equation | compartment | EC | gene rule | PMID
Ketol-acid reductoisomerase | (S)-2-aceto-2-hydroxybutanoate <=> 3-hydroxy-3-methyl-2-oxopentanoate | CCO-CYTOSOL | 1.1.1.86, 5.4.99.3 | MCA2272 | -
Ketol-acid reductoisomerase, (R)-2,3-Dihydroxy-3-methylpentanoate forming | 3-hydroxy-3-methyl-2-oxopentanoate + H+ + NADPH => (R)-2,3-dihydroxy-3-methylpentanoate + NADP+ | CCO-CYTOSOL | 1.1.1.86 | MCA2272 | -
Ketol-acid reductoisomerase, (R)-2,3-Dihydroxy-3-methylbutanoate forming | 3-hydroxy-3-methyl-2-oxobutanoate + H+ + NADPH => (2R)-2,3-dihydroxy-3-methylbutanoate + NADP+ | CCO-CYTOSOL | 1.1.1.86 | MCA2272 | -
2-ACETOLACTATE-MUTASE-RXN | 3-hydroxy-3-methyl-2-oxobutanoate => (S)-2-acetolactate | CCO-CYTOSOL | 5.4.99.3 | MCA2272 | -
2-ISOPROPYLMALATESYN-RXN | acetyl-CoA + 3-methyl-2-oxobutanoate + H2O => (2S)-2-isopropylmalate + CoA + H+ | CCO-CYTOSOL | 2.3.3.13 | MCA2275 | -
3-ISOPROPYLMALISOM-RXN | 2-isopropylmaleate + H2O <=> (2S)-2-isopropylmalate | CCO-CYTOSOL | - | MCA2065 or MCA2064 | -
3-ISOPROPYLMALDEHYDROG-RXN | (2R,3S)-3-isopropylmalate + NAD+ => (2S)-2-isopropyl-3-oxosuccinate + NADH + H+ | CCO-CYTOSOL | - | MCA2063 | -

Genes: MCA2272, MCA2275, MCA2065, MCA2064, MCA2063

Subsystem: Valine, leucine and isoleucine biosynthesis